One carbon pool by folate in Saccharomyces cerevisiae S288C
Subsystem of The Consensus Genome-Scale Metabolic Model of Yeast (hongzhonglu/digital_cell_course), a genome-scale metabolic model of Saccharomyces cerevisiae S288C. It holds 9 reactions and 9 genes.

reaction | equation | compartment | EC | gene rule | PMID
r_0080: 5,10-methylenetetrahydrofolate reductase (NADPH) | 5,10-methylenetetrahydrofolate + H+ + NADPH -> 5-methyltetrahydrofolate + NADP(+) | cytoplasm | 1.5.1.20 | MET13 [YGL125W] or MET12 [YPL023C] | 21623372
r_0732: methylenetetrahydrofolate dehydrogenase (NADP) | 5,10-methylenetetrahydrofolate + NADP(+) <-> 5,10-methenyl-THF + NADPH | cytoplasm | 1.5.1.5, 3.5.4.9, 6.3.4.3 | ADE3 [YGR204W] | -
r_0725: methenyltetrahydrofolate cyclohydrolase | 5,10-methenyl-THF + H2O <-> 10-formyl-THF + H+ | cytoplasm | 1.5.1.5, 3.5.4.9, 6.3.4.3 | ADE3 [YGR204W] | -
r_0446: formate-tetrahydrofolate ligase | ATP + formate + THF <-> 10-formyl-THF + ADP + phosphate | cytoplasm | 1.5.1.5, 3.5.4.9, 6.3.4.3 | ADE3 [YGR204W] | 10871621, 1916088, 8852837
r_0447: formate-tetrahydrofolate ligase | ATP + formate + THF <-> 10-formyl-THF + ADP + phosphate | mitochondrion | 1.5.1.5, 3.5.4.9, 6.3.4.3 | MIS1 [YBR084W] | 10871621, 1916088, 8852837
r_0724: methenyltetrahydrifikate cyclohydrolase | 5,10-methenyl-THF + H2O <-> 10-formyl-THF + H+ | mitochondrion | 1.5.1.5, 3.5.4.9, 6.3.4.3 | MIS1 [YBR084W] | -
r_0731: methylenetetrahydrofolate dehydrogenase (NAD) | 5,10-methylenetetrahydrofolate + NAD -> 5,10-methenyl-THF + NADH | cytoplasm | 1.5.1.15 | MTD1 [YKR080W] | -
r_0733: methylenetetrahydrofolate dehydrogenase (NADP) | 5,10-methylenetetrahydrofolate + NADP(+) <-> 5,10-methenyl-THF + NADPH | mitochondrion | 1.5.1.5, 3.5.4.9, 6.3.4.3 | MIS1 [YBR084W] | 10871621, 1916088, 8852837
r_1030: tetrahydrofolate aminomethyltransferase | 5,10-methenyl-THF + H2O -> 5-formyltetrahydrofolic acid + H+ | mitochondrion | 1.4.4.2, 1.8.1.4, 2.1.2.10 | GCV3 [YAL044C] and GCV1 [YDR019C] and LPD1 [YFL018C] and GCV2 [YMR189W] | -

Genes: MET13, MET12, ADE3, MIS1, MTD1, GCV3, GCV1, LPD1, GCV2